anteiso-branched-chain fatty acid biosynthesis in an organism or community that the file does not name
Subsystem of miBC2022_Adlercreutzia_aquisgranensis_DSM108611-draft (thh32/MiMiC2), a genome-scale metabolic model of an organism or community that the file does not name. It holds 41 reactions and 5 genes.

reaction | equation | compartment | EC | gene rule | PMID
L-Leucine:2-oxoglutarate aminotransferase | 2-Oxoglutarate + L-Leucine <-> L-Glutamate + 4MOP | cytosol | 2.6.1.6, 2.6.1.42 | NODE_7_length_156666_cov_373.657805_83522_82350 or NODE_8_length_153514_cov_386.086205_110676_109777 | -
L-Valine:2-oxoglutarate aminotransferase | 2-Oxoglutarate + L-Valine <-> L-Glutamate + 3-Methyl-2-oxobutanoate | cytosol | 2.6.1.6, 2.6.1.42 | NODE_7_length_156666_cov_373.657805_83522_82350 or NODE_8_length_153514_cov_386.086205_110676_109777 | -
L-Isoleucine:2-oxoglutarate aminotransferase | 2-Oxoglutarate + L-Isoleucine <-> L-Glutamate + 3MOP | cytosol | 2.6.1.6, 2.6.1.42 | NODE_7_length_156666_cov_373.657805_83522_82350 or NODE_8_length_153514_cov_386.086205_110676_109777 | -
Butyryl-[acyl-carrier protein]:malonyl-CoA C-acyltransferase(decarboxylating, oxoacyl- and enoyl-reducing) | H+ + NADH + But-2-enoyl-[acyl-carrier protein] -> NAD + Butyryl-ACP | cytosol | 2.3.1.86 | NODE_2_length_231501_cov_405.541759_181802_183490 or NODE_3_length_224018_cov_390.624977_219546_221111 | -
butyryl-[acyl-carrier protein]:malonyl-[acyl-carrier-protein] C-acyltransferase (decarboxylating) | H+ + Butyryl-ACP + Malonyl-acyl-carrierprotein- -> CO2 + 3-Oxohexanoyl-[acp] + ACP | cytosol | 2.3.1.86 | NODE_2_length_231501_cov_405.541759_181802_183490 or NODE_3_length_224018_cov_390.624977_219546_221111 | -
(3R)-3-Hydroxyhexanoyl-[acyl-carrier-protein]:NADP+ oxidoreductase | NADP + D-3-Hydroxyhexanoyl-[acp] <-> H+ + NADPH + 3-Oxohexanoyl-[acp] | cytosol | 2.3.1.86 | NODE_2_length_231501_cov_405.541759_181802_183490 or NODE_3_length_224018_cov_390.624977_219546_221111 | -
Dodecanoyl-[acyl-carrier protein]:malonyl-CoA C-acyltransferase(decarboxylating, oxoacyl- and enoyl-reducing) | H+ + NADH + (2E)-Dodecenoyl-[acp] -> NAD + Dodecanoyl-ACP | cytosol | 2.3.1.86 | NODE_2_length_231501_cov_405.541759_181802_183490 or NODE_3_length_224018_cov_390.624977_219546_221111 | -
dodecanoyl-[acyl-carrier-protein]:malonyl-[acyl-carrier-protein] C-acyltransferase (decarboxylating) | H+ + Dodecanoyl-ACP + Malonyl-acyl-carrierprotein- -> CO2 + 3-oxotetradecanoyl-acp + ACP | cytosol | 2.3.1.86 | NODE_2_length_231501_cov_405.541759_181802_183490 or NODE_3_length_224018_cov_390.624977_219546_221111 | -
(3R)-3-Hydroxytetradecanoyl-[acyl-carrier-protein]:NADP+ oxidoreductase | NADP + HMA <-> H+ + NADPH + 3-oxotetradecanoyl-acp | cytosol | 2.3.1.86 | NODE_2_length_231501_cov_405.541759_181802_183490 or NODE_3_length_224018_cov_390.624977_219546_221111 | -
Dodecanoyl-[acyl-carrier-protein] hydrolase | H2O + Dodecanoyl-ACP -> H+ + ACP + ddca | cytosol | 3.1.2.21 | NODE_6_length_162933_cov_400.537518_15612_18230 | -
(3R)-3-Hydroxybutanoyl-[acyl-carrier-protein] hydro-lyase | D-3-Hydroxyhexanoyl-[acp] <-> H2O + (2E)-Hexenoyl-[acp] | cytosol | 2.3.1.86 | NODE_2_length_231501_cov_405.541759_181802_183490 or NODE_3_length_224018_cov_390.624977_219546_221111 | -
Hexanoyl-[acyl-carrier protein]:malonyl-CoA C-acyltransferase(decarboxylating, oxoacyl- and enoyl-reducing) | H+ + NADH + (2E)-Hexenoyl-[acp] -> NAD + Hexanoyl-ACP | cytosol | 2.3.1.86 | NODE_2_length_231501_cov_405.541759_181802_183490 or NODE_3_length_224018_cov_390.624977_219546_221111 | -
hexanoyl-[acyl-carrier protein]:malonyl-[acyl-carrier-protein] C-acyltransferase (decarboxylating) | H+ + Hexanoyl-ACP + Malonyl-acyl-carrierprotein- -> CO2 + 3-oxooctanoyl-acp + ACP | cytosol | 2.3.1.86 | NODE_2_length_231501_cov_405.541759_181802_183490 or NODE_3_length_224018_cov_390.624977_219546_221111 | -
(3R)-3-Hydroxyoctanoyl-[acyl-carrier-protein]:NADP+ oxidoreductase | NADP + (R)-3-Hydroxyoctanoyl-[acyl-carrier protein] <-> H+ + NADPH + 3-oxooctanoyl-acp | cytosol | 2.3.1.86 | NODE_2_length_231501_cov_405.541759_181802_183490 or NODE_3_length_224018_cov_390.624977_219546_221111 | -
Hexanoyl-[acyl-carrier protein]:oxoacyl- and enoyl-reducing and thioester-hydrolysing) | H+ + NADPH + (2E)-Hexenoyl-[acp] -> NADP + Hexanoyl-ACP | cytosol | 2.3.1.86, 2.3.1.85 | NODE_2_length_231501_cov_405.541759_181802_183490 or NODE_3_length_224018_cov_390.624977_219546_221111 | -
(3R)-3-Hydroxypalmitoyl-[acyl-carrier-protein] hydro-lyase | R-3-hydroxypalmitoyl-acyl-carrierprotein- <-> H2O + (2E)-Hexadecenoyl-[acp] | cytosol | 2.3.1.86 | NODE_2_length_231501_cov_405.541759_181802_183490 or NODE_3_length_224018_cov_390.624977_219546_221111 | -
Hexadecanoyl-[acyl-carrier protein]:malonyl-CoA C-acyltransferase(decarboxylating, oxoacyl- and enoyl-reducing) | H+ + NADH + (2E)-Hexadecenoyl-[acp] -> NAD + hexadecanoyl-acp | cytosol | 2.3.1.86 | NODE_2_length_231501_cov_405.541759_181802_183490 or NODE_3_length_224018_cov_390.624977_219546_221111 | -
Hexadecanoyl-[acyl-carrier protein:malonyl-CoA C-acyltransferase(decarboxylating, oxoacyl- and enoyl-reducing and thioester-hydrolysing) | H+ + NADPH + (2E)-Hexadecenoyl-[acp] -> NADP + hexadecanoyl-acp | cytosol | 2.3.1.86, 2.3.1.85 | NODE_2_length_231501_cov_405.541759_181802_183490 or NODE_3_length_224018_cov_390.624977_219546_221111 | -
(3R)-3-Hydroxybutanoyl-[acyl-carrier-protein] hydro-lyase | (R)-3-Hydroxyoctanoyl-[acyl-carrier protein] -> H2O + (2E)-Octenoyl-[acp] | cytosol | 2.3.1.86 | NODE_2_length_231501_cov_405.541759_181802_183490 or NODE_3_length_224018_cov_390.624977_219546_221111 | -
Octanoyl-[acyl-carrier protein]:malonyl-CoA C-acyltransferase(decarboxylating, oxoacyl- and enoyl-reducing) | H+ + NADH + (2E)-Octenoyl-[acp] -> NAD + Octanoyl-ACP | cytosol | 2.3.1.86 | NODE_2_length_231501_cov_405.541759_181802_183490 or NODE_3_length_224018_cov_390.624977_219546_221111 | -
Octanoyl-[acyl-carrier protein]:malonyl-[acyl-carrier-protein] C-acyltransferase (decarboxylating) | H+ + Octanoyl-ACP + Malonyl-acyl-carrierprotein- -> CO2 + 3-oxodecanoyl-acp + ACP | cytosol | 2.3.1.86 | NODE_2_length_231501_cov_405.541759_181802_183490 or NODE_3_length_224018_cov_390.624977_219546_221111 | -
(3R)-3-Hydroxydecanoyl-[acyl-carrier-protein]:NADP+ oxidoreductase | H+ + NADPH + 3-oxodecanoyl-acp -> NADP + (R)-3-Hydroxydecanoyl-[acyl-carrier protein] | cytosol | 2.3.1.86 | NODE_2_length_231501_cov_405.541759_181802_183490 or NODE_3_length_224018_cov_390.624977_219546_221111 | -
(3R)-3-Hydroxybutanoyl-[acyl-carrier-protein] hydro-lyase | (R)-3-Hydroxydecanoyl-[acyl-carrier protein] <-> H2O + (2E)-Decenoyl-[acp] | cytosol | 2.3.1.86 | NODE_2_length_231501_cov_405.541759_181802_183490 or NODE_3_length_224018_cov_390.624977_219546_221111 | -
Decanoyl-[acyl-carrier protein]:malonyl-CoA C-acyltransferase(decarboxylating, oxoacyl- and enoyl-reducing) | H+ + NADH + (2E)-Decenoyl-[acp] -> NAD + Decanoyl-ACP | cytosol | 2.3.1.86 | NODE_2_length_231501_cov_405.541759_181802_183490 or NODE_3_length_224018_cov_390.624977_219546_221111 | -
Decanoyl-[acyl-carrier protein]:malonyl-[acyl-carrier-protein] C-acyltransferase (decarboxylating) | H+ + Decanoyl-ACP + Malonyl-acyl-carrierprotein- -> CO2 + 3-oxododecanoyl-acp + ACP | cytosol | 2.3.1.86 | NODE_2_length_231501_cov_405.541759_181802_183490 or NODE_3_length_224018_cov_390.624977_219546_221111 | -
(3R)-3-Hydroxydodecanoyl-[acyl-carrier-protein]:NADP+ oxidoreductase | NADP + D-3-Hydroxydodecanoyl-[acp] <-> H+ + NADPH + 3-oxododecanoyl-acp | cytosol | 2.3.1.86 | NODE_2_length_231501_cov_405.541759_181802_183490 or NODE_3_length_224018_cov_390.624977_219546_221111 | -
fatty-acyl-ACP hydrolase | H2O + Decanoyl-ACP -> H+ + ACP + Decanoate | cytosol | 3.1.2.14 | - | -
Decanoyl-[acyl-carrier protein]:malonyl-CoA C-acyltransferase(decarboxylating, oxoacyl- and enoyl-reducing and thioester-hydrolysing) | H+ + NADPH + (2E)-Decenoyl-[acp] -> NADP + Decanoyl-ACP | cytosol | 2.3.1.86, 2.3.1.85 | NODE_2_length_231501_cov_405.541759_181802_183490 or NODE_3_length_224018_cov_390.624977_219546_221111 | -
fatty-acyl-ACP hydrolase | H2O + Octanoyl-ACP -> H+ + ACP + octanoate | cytosol | 3.1.2.14 | - | -
Octanoyl-[acyl-carrier protein]:malonyl-CoA C-acyltransferase(decarboxylating, oxoacyl- and enoyl-reducing and thioester-hydrolysing) | H+ + NADPH + (2E)-Octenoyl-[acp] -> NADP + Octanoyl-ACP | cytosol | 2.3.1.86, 2.3.1.85 | NODE_2_length_231501_cov_405.541759_181802_183490 or NODE_3_length_224018_cov_390.624977_219546_221111 | -
(3R)-3-Hydroxypalmitoyl-[acyl-carrier-protein] hydro-lyase | HMA <-> H2O + (2E)-Tetradecenoyl-[acp] | cytosol | 2.3.1.86 | NODE_2_length_231501_cov_405.541759_181802_183490 or NODE_3_length_224018_cov_390.624977_219546_221111 | -
Tetradecanoyl-[acyl-carrier protein]:malonyl-CoA C-acyltransferase(decarboxylating, oxoacyl- and enoyl-reducing) | H+ + NADH + (2E)-Tetradecenoyl-[acp] -> NAD + Myristoyl-ACP | cytosol | 2.3.1.86 | NODE_2_length_231501_cov_405.541759_181802_183490 or NODE_3_length_224018_cov_390.624977_219546_221111 | -
Tetradecanoyl-[acyl-carrier protein]:malonyl-[acyl-carrier-protein] C-acyltransferase (decarboxylating) | H+ + Myristoyl-ACP + Malonyl-acyl-carrierprotein- -> CO2 + 3-oxohexadecanoyl-acp + ACP | cytosol | 2.3.1.86 | NODE_2_length_231501_cov_405.541759_181802_183490 or NODE_3_length_224018_cov_390.624977_219546_221111 | -
(3R)-3-Hydroxypalmitoyl-[acyl-carrier-protein]:NADP+ oxidoreductase | NADP + R-3-hydroxypalmitoyl-acyl-carrierprotein- <-> H+ + NADPH + 3-oxohexadecanoyl-acp | cytosol | 2.3.1.86 | NODE_2_length_231501_cov_405.541759_181802_183490 or NODE_3_length_224018_cov_390.624977_219546_221111 | -
fatty-acyl-ACP hydrolase | H2O + Myristoyl-ACP -> H+ + ACP + Myristic acid | cytosol | 3.1.2.14 | - | -
Tetradecanoyl-[acyl-carrier protein]:malonyl-CoA C-acyltransferase(decarboxylating, oxoacyl- and enoyl-reducing and thioester-hydrolysing) | H+ + NADPH + (2E)-Tetradecenoyl-[acp] -> NADP + Myristoyl-ACP | cytosol | 2.3.1.86, 2.3.1.85 | NODE_2_length_231501_cov_405.541759_181802_183490 or NODE_3_length_224018_cov_390.624977_219546_221111 | -
(3R)-3-Hydroxybutanoyl-[acyl-carrier protein]:NADP+ oxidoreductase | NADP + (R)-3-Hydroxybutanoyl-[acyl-carrier protein] <-> H+ + NADPH + Acetoacetyl-ACP | cytosol | 2.3.1.86 | NODE_2_length_231501_cov_405.541759_181802_183490 or NODE_3_length_224018_cov_390.624977_219546_221111 | -
Acyl-[acyl-carrier-protein]:malonyl-[acyl-carrier-protein] C-acyltransferase (decarboxylating) | H+ + Malonyl-acyl-carrierprotein- + Acetyl-ACP -> CO2 + Acetoacetyl-ACP + ACP | cytosol | 2.3.1.86 | NODE_2_length_231501_cov_405.541759_181802_183490 or NODE_3_length_224018_cov_390.624977_219546_221111 | -
Dodecanoyl-[acyl-carrier protein]: malonyl-CoA C-acyltransferase(decarboxylating, oxoacyl- and enoyl-reducing and thioester-hydrolysing) | H+ + NADPH + (2E)-Dodecenoyl-[acp] -> NADP + Dodecanoyl-ACP | cytosol | 2.3.1.86, 2.3.1.85 | NODE_2_length_231501_cov_405.541759_181802_183490 or NODE_3_length_224018_cov_390.624977_219546_221111 | -
fatty-acyl-ACP hydrolase | H2O + Octadecanoyl-ACP -> H+ + ACP + ocdca | cytosol | 3.1.2.14 | - | -
RXN-9548 | H2O + Stearoyl-[acyl-carrier protein] -> H+ + ACP + ocdca | cytosol | 3.1.2.14 | - | -